Glyoxylate and dicarboxylate metabolism - Clostridium botulinum Ba4
KEGG pathway cbi00630
Organism: Clostridium botulinum Ba4 (Prokaryotes > Bacteria > Clostridia > Clostridium)
Genes are placed on KEGG's reference pathway by orthology. The organism may not use every step.
Class: Metabolism > Carbohydrate metabolism

## Reactions
Acetyl-CoA => Acetoacetyl-CoA. 2 Acetyl-CoA <=> CoA + Acetoacetyl-CoA (R00238, EC 2.3.1.9). Catalysed by acetyl-CoA C-acetyltransferase: CLJ_B3472.
Glycine => L-Serine. 5,10-Methylenetetrahydrofolate + Glycine + H2O <=> Tetrahydrofolate + L-Serine (R00945, EC 2.1.2.1). Catalysed by glycine hydroxymethyltransferase: glyA (CLJ_B2825).
Glycine => Ammonia. Glycine + Tetrahydrofolate + NAD+ <=> 5,10-Methylenetetrahydrofolate + Ammonia + CO2 + NADH + H+ (R01221, EC 1.4.1.27). Catalysed by glycine cleavage system P protein (glycine dehydrogenase) subunit 1: gcvPA (CLJ_B0770); glycine cleavage system P protein (glycine dehydrogenase) subunit 2: gcvPB (CLJ_B0771); dihydrolipoyl dehydrogenase: acoL (CLJ_B1743), CLJ_B0772; glycine cleavage system T protein (aminomethyltransferase): gcvT (CLJ_B0768); glycine cleavage system H protein: gcvH (CLJ_B0769).
Citrate <=> cis-Aconitate. Citrate <=> cis-Aconitate + H2O (R01325, EC 4.2.1.3). Catalysed by aconitate hydratase: CLJ_B0486.
cis-Aconitate <=> Isocitrate. Isocitrate <=> cis-Aconitate + H2O (R01900, EC 4.2.1.3). Catalysed by aconitate hydratase: CLJ_B0486.
Oxalate => Formate. Oxalate <=> Formate + CO2 (R00522, EC 4.1.1.2). Catalysed by oxalate decarboxylase: oxdD (CLJ_B0900).
L-Glutamate => L-Glutamine. ATP + L-Glutamate + Ammonia <=> ADP + Orthophosphate + L-Glutamine (R00253, EC 6.3.1.2). Catalysed by glutamine synthetase: CLJ_B3894.
D-Glycerate => 2-Phospho-D-glycerate. D-Glycerate + ATP <=> 2-Phospho-D-glycerate + ADP (R08572, EC 2.7.1.165). Catalysed by glycerate 2-kinase: glxK (CLJ_B2445).
4-Hydroxy-2-oxoglutarate <=> Pyruvate + Glyoxylate (R00470, EC 4.1.3.42). Catalysed by 2-dehydro-3-deoxyphosphogluconate aldolase / (4S)-4-hydroxy-2-oxoglutarate aldolase: eda (CLJ_B0346).

## Modules complete in this genome
Glycine cleavage system (M00621)
